Path2Models BMID000000141371: Taurine and hypotaurine metabolism
Organism: Nitrosococcus watsoni (strain C-113)
5 reactions and 14 genes.
The model assigns no subsystems; reactions are grouped by the KEGG pathway of their KEGG reaction, so a group may be only a fragment of its pathway. Arrows are two-way because the pipeline did not curate directions.

1. L-Alanine:NAD+ oxidoreductase (deaminating) (MNXR621_i), EC 1.4.1.1
   H2O + L-alanine zwitterion + NAD(+) <-> H(+) + NADH(2-) + NH4(+) + pyruvate  (intracellular)
   Genes: Nwat_2757 or Nwat_0960 or MetaCyc_GHXU_2806_MONOMER

2. L-glutamate:NAD+ oxidoreductase (deaminating) (MNXR32818_i), EC 1.4.1.2, 1.4.1.3, 1.4.1.4
   H2O + NAD(+) + L-glutamate <-> H(+) + NADH(2-) + NH4(+) + 2-oxoglutarate  (intracellular)
   Genes: Nwat_3033 or Nwat_1051 or Nwat_2244 or Nwat_1523 or Nwat_1524 or Nwat_1881 or MetaCyc_GHXU_3083_MONOMER

3. (5-L-glutamyl)-peptide:taurine 5-glutamyltransferase (MNXR59275_i), EC 2.3.2.2
   taurine + (5-L-Glutamyl)-peptide <-> a peptide + 5-Glutamyl-taurine  (intracellular)
   Genes: Nwat_2340

4. ATP:acetate phosphotransferase (MNXR390_i), EC 2.7.2.1, 2.7.2.15
   acetyl phosphate(2-) + ADP <-> acetate + ATP  (intracellular)
   Genes: Nwat_2807 or MetaCyc_GHXU_2856_MONOMER

5. acetyl-CoA:phosphate acetyltransferase (MNXR4502_i), EC 2.3.1.8
   CoA + acetyl phosphate(2-) <-> acetyl-CoA(4-) + phosphate  (intracellular)
   Genes: MetaCyc_GHXU_1586_MONOMER